Selenoamino acid metabolism in Aeromonas dhakensis 277
Subsystem of AGORA2 Aeromonas dhakensis 277, a genome-scale metabolic model of Aeromonas dhakensis 277, version 2.01. It holds 3 reactions and 15 genes.

- H2O + Se-Adenosylselenohomocysteine => Adenosine + Selenohomocysteine in the cytosol. Se-Adenosylselenohomocysteine Hydrolase (EC 3.3.1.1), encoded by F883_RS0113045 or WP_017787015.1 or WP_017786699.1 or WP_005304086.1 or F883_RS0120270 or F883_RS0115655 or F883_RS0104480 or WP_017787983.1 or WP_017786857.1 or WP_017788500.1.
- ATP + H2O + Selenide => AMP + phosphate + Selenophosphate in the cytosol. Selenophosphate Synthase (EC 2.7.9.3), encoded by F883_RS0116480 or (WP_017788483.1 or WP_017788334.1).
- Selenophosphate + L-Seryl-tRNA(Sec) => H+ + phosphate + L-Selenocysteinyl-tRNA(Sec) in the cytosol. selenocysteine synthase (EC 2.9.1.1), encoded by F883_RS0110100 or WP_017787392.1.

Genes: F883_RS0113045, WP_017787015.1, WP_017786699.1, WP_005304086.1, F883_RS0120270, F883_RS0115655, F883_RS0104480, WP_017787983.1, WP_017786857.1, WP_017788500.1, F883_RS0110100, WP_017787392.1, F883_RS0116480, WP_017788483.1, WP_017788334.1